thymine degradation in an organism or community that the file does not name
Subsystem of filtered-Reactions.tbl (DriesClose/Validation-PaRMMoSaHN), a genome-scale metabolic model of an organism or community that the file does not name. It holds 3 reactions and 1 gene.

1. 5,6-Dihydrouracil:NADP+ oxidoreductase, EC 1.3.1.2
   NADP + Hydrouracil <=> H+ + NADPH + Uracil  (cytosol)
   Genes: EABAIN_06905

2. 5,6-Dihydrothymine:NADP+ oxidoreductase, EC 1.3.1.2
   NADP + Dihydrothymine <=> H+ + NADPH + Thymine  (cytosol)
   Genes: EABAIN_06905

3. 5,6-dihydro-5-fluorouracil:NADP+ 5-oxidoreductase, EC 1.3.1.2
   H+ + NADPH + 5-FU <=> NADP + 5-Fluorodihydrouracil  (cytosol)
   Genes: EABAIN_06905